Biotin metabolism in Halothece sp. (strain PCC 7418)
Subsystem of Path2Models BMID000000142266, a genome-scale metabolic model of Halothece sp. (strain PCC 7418). It holds 14 reactions and 9 genes.
The model assigns no subsystems; reactions are grouped by the KEGG pathway of their KEGG reaction, so a group may be only a fragment of its pathway. Arrows are two-way because the pipeline did not curate directions.

1. Biotinyl-5'-AMP:apo-[carboxylase] ligase (AMP-forming), EC 6.3.4.10, 6.3.4.11, 6.3.4.15, 6.3.4.9
   H(+) + AMP + Holo-[carboxylase] <=> biotinyl-5'-AMP + Apo-[carboxylase]  (intracellular)
   Genes: PCC7418_2698

2. biotin:CoA ligase (AMP-forming), EC 6.2.1.11, 6.3.4.10, 6.3.4.11, 6.3.4.15, 6.3.4.9
   H(+) + ATP + biotin <=> diphosphate(3-) + biotinyl-5'-AMP  (intracellular)
   Genes: PCC7418_2698

3. dethiobiotin:sulfur sulfurtransferase, EC 2.8.1.6
   2 H(+) + dethiobiotin(1-) + 2 S-adenosyl-L-methionine + 2 e(-) + a sulfur acceptor <=> biotin + 2 5'-deoxyadenosine + 2 L-methionine zwitterion  (intracellular)
   Genes: PCC7418_3324

4. 7,8-Diaminononanoate:carbon-dioxide cyclo-ligase, EC 6.3.3.3
   3 H(+) + dethiobiotin(1-) + ADP + phosphate <=> 7,8-diaminononanoate cation + CO(2) + ATP  (intracellular)
   Genes: PCC7418_3390

5. 6-Carboxyhexanoyl-CoA:L-alanine C-carboxyhexanoyltransferase (decarboxylating), EC 2.3.1.47
   H(+) + L-alanine zwitterion + pimeloyl-CoA(5-) <=> 8-amino-7-oxononanoic acid zwitterion + CoA + CO(2)  (intracellular)
   Genes: PCC7418_0396

6. RXN-11484.c, EC 2.3.1.47
   8-amino-7-oxononanoic acid zwitterion + CO(2) + holo-[acyl-carrier protein] <=> Pimelyl-[acyl-carrier protein] + L-alanine zwitterion  (intracellular)
   Genes: PCC7418_0396

7. glutaryl-[acp]-methyl-ester:malonyl-[acyl-carrier protein] C-acyltransferase (decarboxylating), EC 2.3.1.179, 2.3.1.41
   CO(2) + holo-[acyl-carrier protein] + 3-Ketopimeloyl-[acp] methyl ester <=> carboxyacetyl-[acyl-carrier protein] + Glutaryl-[acp] methyl ester  (intracellular)
   Genes: PCC7418_0524 or PCC7418_2385

8. glutaryl-[acp]-methyl-ester:NADP+ oxidoreductase, EC 1.3.1.10
   H(+) + NADPH + Enoylglutaryl-[acp] methyl ester <=> NADP(+) + Glutaryl-[acp] methyl ester  (intracellular)
   Genes: PCC7418_2956

9. 3-hydroxyglutaryl-[acp]-methyl-ester:NADP+ oxidoreductase, EC 1.1.1.100
   H(+) + NADPH + 3-Ketoglutaryl-[acp] methyl ester <=> NADP(+) + 3-Hydroxyglutaryl-[acp] methyl ester  (intracellular)
   Genes: PCC7418_0378

10. 3-hydroxyglutaryl-[acp]-methyl-ester hydro-lyase, EC 4.2.1.59
   H2O + Enoylglutaryl-[acp] methyl ester <=> 3-Hydroxyglutaryl-[acp] methyl ester  (intracellular)
   Genes: PCC7418_2497

11. 3-hydroxypimeloyl-[acp]-methyl-ester:NADP+ oxidoreductase, EC 1.1.1.100
   H(+) + NADPH + 3-Ketopimeloyl-[acp] methyl ester <=> NADP(+) + 3-Hydroxypimeloyl-[acp] methyl ester  (intracellular)
   Genes: PCC7418_0378

12. 3-hydroxypimeloyl-[acp]-methyl-ester hydro-lyase, EC 4.2.1.59
   H2O + Enoylpimeloyl-[acp] methyl ester <=> 3-Hydroxypimeloyl-[acp] methyl ester  (intracellular)
   Genes: PCC7418_2497

13. pimelyl-[acyl-carrier protein]-methyl-ester:NADP+ oxidoreductase, EC 1.3.1.10
   H(+) + NADPH + Enoylpimeloyl-[acp] methyl ester <=> Pimelyl-[acyl-carrier protein] methyl ester + NADP(+)  (intracellular)
   Genes: PCC7418_2956

14. malonyl-[acyl-carrier protein]-methyl-ester:malonyl-[acyl-carrier protein] C-acyltransferase, EC 2.3.1.179, 2.3.1.41
   CO(2) + holo-[acyl-carrier protein] + 3-Ketoglutaryl-[acp] methyl ester <=> carboxyacetyl-[acyl-carrier protein] + Malonyl-[acp] methyl ester  (intracellular)
   Genes: PCC7418_0524 or PCC7418_2385

Genes: PCC7418_2698, PCC7418_3324, PCC7418_3390, PCC7418_0396, PCC7418_0378, PCC7418_2497, PCC7418_2956, PCC7418_0524, PCC7418_2385